One subsystem of BPE_RA8 (Devlin-Moyer/macaw), a genome-scale metabolic model of an organism or community that the file does not name: 5 reactions and 6 genes.

- acetyl-CoA + oxaloacetate + H2O -> citrate + CoA + H+ in the system. citrate synthase; (EC 2.3.3.16, 2.3.3.1), encoded by BP2358.
- citrate <-> cis-aconitate + H2O in the system. aconitase;citrate hydro-lyase (cis-aconitate-forming);aconitate hydratase;citrate dehydratase;Cytoplasmic aconitate hydratase, encoded by BP2014 or BP2021 or BP2369.
- cis-aconitate + H2O <-> D-threo-isocitrate in the system. aconitate hydratase;D-threo-isocitrate hydro-lyase (cis-aconitate-forming);aconitase, encoded by BP2014 or BP2021.
- acetoacetate + succinyl-CoA <-> acetoacetyl-CoA + succinate in the system. succinyl-CoA:acetoacetate CoA-transferase (EC 2.8.3.5), encoded by BP2400.
- (S)-malate <-> fumarate + H2O in the system. fumarase;fumarase B;fumarate hydratase;fumarase C;;fumarase A (EC 4.2.1.2), encoded by BP0248.

Genes: BP2358, BP2400, BP2014, BP2021, BP0248, BP2369

Subsystem: TCA cycle VIII (helicobacter)